One subsystem of The Consensus Genome-Scale Metabolic Model of Yeast (cltorrealba/DC_dFBA_Zenteno), a genome-scale metabolic model of Saccharomyces cerevisiae S288C: 213 reactions and 31 genes (part 2 of 2).

reaction | equation | compartment | EC | gene rule | PMID
phosphatidylinositol 4-kinase (1-16:1, 2-18:1), Golgi membrane | H+ + ATP + 1-phosphatidyl-1D-myo-inositol (1-16:1, 2-18:1) => ADP + 1-phosphatidyl-1D-myo-inositol 4-phosphate (1-16:1, 2-18:1) | Golgi membrane | 2.7.1.67 | FRQ1 [YDR373W] and PIK1 [YNL267W] | 22345606
PI 4-P phosphatase (1-16:1, 2-18:1), Golgi membrane | H2O + 1-phosphatidyl-1D-myo-inositol 4-phosphate (1-16:1, 2-18:1) => phosphate + 2 H+ + 1-phosphatidyl-1D-myo-inositol (1-16:1, 2-18:1) | Golgi membrane | 3.1.3.- | SAC1 [YKL212W] | 22345606
PI 3-P phosphatase (1-18:0, 2-18:1), Golgi membrane | H2O + 1-phosphatidyl-1D-myo-inositol 3-phosphate (1-18:0, 2-18:1) => phosphate + 2 H+ + 1-phosphatidyl-1D-myo-inositol (1-18:0, 2-18:1) | Golgi membrane | 3.1.3.- | SAC1 [YKL212W] | 22345606
phosphatidylinositol 4-kinase (1-18:0, 2-18:1), Golgi membrane | H+ + ATP + 1-phosphatidyl-1D-myo-inositol (1-18:0, 2-18:1) => ADP + 1-phosphatidyl-1D-myo-inositol 4-phosphate (1-18:0, 2-18:1) | Golgi membrane | 2.7.1.67 | FRQ1 [YDR373W] and PIK1 [YNL267W] | 22345606
PI 4-P phosphatase (1-18:0, 2-18:1), Golgi membrane | H2O + 1-phosphatidyl-1D-myo-inositol 4-phosphate (1-18:0, 2-18:1) => phosphate + 2 H+ + 1-phosphatidyl-1D-myo-inositol (1-18:0, 2-18:1) | Golgi membrane | 3.1.3.- | SAC1 [YKL212W] | 22345606
PI 3-P phosphatase (1-18:1, 2-18:1), Golgi membrane | H2O + 1-phosphatidyl-1D-myo-inositol 3-phosphate (1-18:1, 2-18:1) => phosphate + 2 H+ + 1-phosphatidyl-1D-myo-inositol (1-18:1, 2-18:1) | Golgi membrane | 3.1.3.- | SAC1 [YKL212W] | 22345606
phosphatidylinositol 4-kinase (1-18:1, 2-18:1), Golgi membrane | H+ + ATP + 1-phosphatidyl-1D-myo-inositol (1-18:1, 2-18:1) => ADP + 1-phosphatidyl-1D-myo-inositol 4-phosphate (1-18:1, 2-18:1) | Golgi membrane | 2.7.1.67 | FRQ1 [YDR373W] and PIK1 [YNL267W] | 22345606
PI 4-P phosphatase (1-18:1, 2-18:1), Golgi membrane | H2O + 1-phosphatidyl-1D-myo-inositol 4-phosphate (1-18:1, 2-18:1) => phosphate + 2 H+ + 1-phosphatidyl-1D-myo-inositol (1-18:1, 2-18:1) | Golgi membrane | 3.1.3.- | SAC1 [YKL212W] | 22345606
PI 3,5-P2 phosphatase (1-16:0, 2-16:1), cell envelope | H2O + 1-phosphatidyl-1D-myo-inositol 3,5-bisphosphate (1-16:0, 2-16:1) => 2 H+ + 1-phosphatidyl-1D-myo-inositol 3-phosphate (1-16:0, 2-16:1) + phosphate | cell envelope | 3.1.3.-, 3.1.3.36 | INP52 [YNL106C] or INP53 [YOR109W] | 22345606
PI 3-P phosphatase (1-16:0, 2-16:1), cell envelope | H2O + 1-phosphatidyl-1D-myo-inositol 3-phosphate (1-16:0, 2-16:1) => 2 H+ + 1-phosphatidyl-1D-myo-inositol (1-16:0, 2-16:1) + phosphate | cell envelope | 3.1.3.-, 3.1.3.36 | INP52 [YNL106C] or INP53 [YOR109W] | 22345606
phosphatidylinositol 4-kinase (1-16:0, 2-16:1), cell envelope | H+ + ATP + 1-phosphatidyl-1D-myo-inositol (1-16:0, 2-16:1) => ADP + 1-phosphatidyl-1D-myo-inositol 4-phosphate (1-16:0, 2-16:1) | cell envelope | 2.7.1.67 | LSB6 [YJL100W] or STT4 [YLR305C] | 22345606
PI 4-P 5-kinase (1-16:0, 2-16:1), cell envelope | H+ + ATP + 1-phosphatidyl-1D-myo-inositol 4-phosphate (1-16:0, 2-16:1) => ADP + 1-phosphatidyl-1D-myo-inositol 4,5-bisphosphate (1-16:0, 2-16:1) | cell envelope | 2.7.1.68 | MSS4 [YDR208W] | 22345606
PI 4,5-P2 phosphatase (1-16:0, 2-16:1), cell envelope | 1-phosphatidyl-1D-myo-inositol 4,5-bisphosphate (1-16:0, 2-16:1) + H2O => 2 H+ + 1-phosphatidyl-1D-myo-inositol 4-phosphate (1-16:0, 2-16:1) + phosphate | cell envelope | 3.1.3.-, 3.1.3.36 | INP51 [YIL002C] or INP52 [YNL106C] or INP53 [YOR109W] | 22345606
PI 4-P phosphatase (1-16:0, 2-16:1), cell envelope | 1-phosphatidyl-1D-myo-inositol 4-phosphate (1-16:0, 2-16:1) + H2O => 2 H+ + 1-phosphatidyl-1D-myo-inositol (1-16:0, 2-16:1) + phosphate | cell envelope | 3.1.3.-, 3.1.3.36 | INP52 [YNL106C] or INP53 [YOR109W] | 22345606
PI 3,5-P2 phosphatase (1-16:1, 2-16:1), cell envelope | H2O + 1-phosphatidyl-1D-myo-inositol 3,5-bisphosphate (1-16:1, 2-16:1) => 2 H+ + phosphate + 1-phosphatidyl-1D-myo-inositol 3-phosphate (1-16:1, 2-16:1) | cell envelope | 3.1.3.-, 3.1.3.36 | INP52 [YNL106C] or INP53 [YOR109W] | 22345606
PI 3-P phosphatase (1-16:1, 2-16:1), cell envelope | H2O + 1-phosphatidyl-1D-myo-inositol 3-phosphate (1-16:1, 2-16:1) => 2 H+ + 1-phosphatidyl-1D-myo-inositol (1-16:1, 2-16:1) + phosphate | cell envelope | 3.1.3.-, 3.1.3.36 | INP52 [YNL106C] or INP53 [YOR109W] | 22345606
phosphatidylinositol 4-kinase (1-16:1, 2-16:1), cell envelope | H+ + ATP + 1-phosphatidyl-1D-myo-inositol (1-16:1, 2-16:1) => ADP + 1-phosphatidyl-1D-myo-inositol 4-phosphate (1-16:1, 2-16:1) | cell envelope | 2.7.1.67 | LSB6 [YJL100W] or STT4 [YLR305C] | 22345606
PI 4-P 5-kinase (1-16:1, 2-16:1), cell envelope | H+ + ATP + 1-phosphatidyl-1D-myo-inositol 4-phosphate (1-16:1, 2-16:1) => ADP + 1-phosphatidyl-1D-myo-inositol 4,5-bisphosphate (1-16:1, 2-16:1) | cell envelope | 2.7.1.68 | MSS4 [YDR208W] | 22345606
PI 4,5-P2 phosphatase (1-16:1, 2-16:1), cell envelope | 1-phosphatidyl-1D-myo-inositol 4,5-bisphosphate (1-16:1, 2-16:1) + H2O => 2 H+ + 1-phosphatidyl-1D-myo-inositol 4-phosphate (1-16:1, 2-16:1) + phosphate | cell envelope | 3.1.3.-, 3.1.3.36 | INP51 [YIL002C] or INP52 [YNL106C] or INP53 [YOR109W] | 22345606
PI 4-P phosphatase (1-16:1, 2-16:1), cell envelope | 1-phosphatidyl-1D-myo-inositol 4-phosphate (1-16:1, 2-16:1) + H2O => 2 H+ + 1-phosphatidyl-1D-myo-inositol (1-16:1, 2-16:1) + phosphate | cell envelope | 3.1.3.-, 3.1.3.36 | INP52 [YNL106C] or INP53 [YOR109W] | 22345606
PI 3,5-P2 phosphatase (1-18:0, 2-16:1), cell envelope | H2O + 1-phosphatidyl-1D-myo-inositol 3,5-bisphosphate (1-18:0, 2-16:1) => 2 H+ + phosphate + 1-phosphatidyl-1D-myo-inositol 3-phosphate (1-18:0, 2-16:1) | cell envelope | 3.1.3.-, 3.1.3.36 | INP52 [YNL106C] or INP53 [YOR109W] | 22345606
PI 3-P phosphatase (1-18:0, 2-16:1), cell envelope | H2O + 1-phosphatidyl-1D-myo-inositol 3-phosphate (1-18:0, 2-16:1) => 2 H+ + 1-phosphatidyl-1D-myo-inositol (1-18:0, 2-16:1) + phosphate | cell envelope | 3.1.3.-, 3.1.3.36 | INP52 [YNL106C] or INP53 [YOR109W] | 22345606
phosphatidylinositol 4-kinase (1-18:0, 2-16:1), cell envelope | H+ + ATP + 1-phosphatidyl-1D-myo-inositol (1-18:0, 2-16:1) => ADP + 1-phosphatidyl-1D-myo-inositol 4-phosphate (1-18:0, 2-16:1) | cell envelope | 2.7.1.67 | LSB6 [YJL100W] or STT4 [YLR305C] | 22345606
PI 4-P 5-kinase (1-18:0, 2-16:1), cell envelope | H+ + ATP + 1-phosphatidyl-1D-myo-inositol 4-phosphate (1-18:0, 2-16:1) => ADP + 1-phosphatidyl-1D-myo-inositol 4,5-bisphosphate (1-18:0, 2-16:1) | cell envelope | 2.7.1.68 | MSS4 [YDR208W] | 22345606
PI 4,5-P2 phosphatase (1-18:0, 2-16:1), cell envelope | 1-phosphatidyl-1D-myo-inositol 4,5-bisphosphate (1-18:0, 2-16:1) + H2O => 2 H+ + 1-phosphatidyl-1D-myo-inositol 4-phosphate (1-18:0, 2-16:1) + phosphate | cell envelope | 3.1.3.-, 3.1.3.36 | INP51 [YIL002C] or INP52 [YNL106C] or INP53 [YOR109W] | 22345606
PI 4-P phosphatase (1-18:0, 2-16:1), cell envelope | 1-phosphatidyl-1D-myo-inositol 4-phosphate (1-18:0, 2-16:1) + H2O => 2 H+ + 1-phosphatidyl-1D-myo-inositol (1-18:0, 2-16:1) + phosphate | cell envelope | 3.1.3.-, 3.1.3.36 | INP52 [YNL106C] or INP53 [YOR109W] | 22345606
PI 3,5-P2 phosphatase (1-18:1, 2-16:1), cell envelope | H2O + 1-phosphatidyl-1D-myo-inositol 3,5-bisphosphate (1-18:1, 2-16:1) => 2 H+ + phosphate + 1-phosphatidyl-1D-myo-inositol 3-phosphate (1-18:1, 2-16:1) | cell envelope | 3.1.3.-, 3.1.3.36 | INP52 [YNL106C] or INP53 [YOR109W] | 22345606
PI 3-P phosphatase (1-18:1, 2-16:1), cell envelope | H2O + 1-phosphatidyl-1D-myo-inositol 3-phosphate (1-18:1, 2-16:1) => 2 H+ + 1-phosphatidyl-1D-myo-inositol (1-18:1, 2-16:1) + phosphate | cell envelope | 3.1.3.-, 3.1.3.36 | INP52 [YNL106C] or INP53 [YOR109W] | 22345606
phosphatidylinositol 4-kinase (1-18:1, 2-16:1), cell envelope | H+ + ATP + 1-phosphatidyl-1D-myo-inositol (1-18:1, 2-16:1) => ADP + 1-phosphatidyl-1D-myo-inositol 4-phosphate (1-18:1, 2-16:1) | cell envelope | 2.7.1.67 | LSB6 [YJL100W] or STT4 [YLR305C] | 22345606
PI 4-P 5-kinase (1-18:1, 2-16:1), cell envelope | H+ + ATP + 1-phosphatidyl-1D-myo-inositol 4-phosphate (1-18:1, 2-16:1) => ADP + 1-phosphatidyl-1D-myo-inositol 4,5-bisphosphate (1-18:1, 2-16:1) | cell envelope | 2.7.1.68 | MSS4 [YDR208W] | 22345606
PI 4,5-P2 phosphatase (1-18:1, 2-16:1), cell envelope | 1-phosphatidyl-1D-myo-inositol 4,5-bisphosphate (1-18:1, 2-16:1) + H2O => 2 H+ + 1-phosphatidyl-1D-myo-inositol 4-phosphate (1-18:1, 2-16:1) + phosphate | cell envelope | 3.1.3.-, 3.1.3.36 | INP51 [YIL002C] or INP52 [YNL106C] or INP53 [YOR109W] | 22345606
PI 4-P phosphatase (1-18:1, 2-16:1), cell envelope | 1-phosphatidyl-1D-myo-inositol 4-phosphate (1-18:1, 2-16:1) + H2O => 2 H+ + 1-phosphatidyl-1D-myo-inositol (1-18:1, 2-16:1) + phosphate | cell envelope | 3.1.3.-, 3.1.3.36 | INP52 [YNL106C] or INP53 [YOR109W] | 22345606
PI 3,5-P2 phosphatase (1-16:0, 2-18:1), cell envelope | H2O + 1-phosphatidyl-1D-myo-inositol 3,5-bisphosphate (1-16:0, 2-18:1) => 2 H+ + phosphate + 1-phosphatidyl-1D-myo-inositol 3-phosphate (1-16:0, 2-18:1) | cell envelope | 3.1.3.-, 3.1.3.36 | INP52 [YNL106C] or INP53 [YOR109W] | 22345606
PI 3-P phosphatase (1-16:0, 2-18:1), cell envelope | H2O + 1-phosphatidyl-1D-myo-inositol 3-phosphate (1-16:0, 2-18:1) => 2 H+ + 1-phosphatidyl-1D-myo-inositol (1-16:0, 2-18:1) + phosphate | cell envelope | 3.1.3.-, 3.1.3.36 | INP52 [YNL106C] or INP53 [YOR109W] | 22345606
phosphatidylinositol 4-kinase (1-16:0, 2-18:1), cell envelope | H+ + ATP + 1-phosphatidyl-1D-myo-inositol (1-16:0, 2-18:1) => ADP + 1-phosphatidyl-1D-myo-inositol 4-phosphate (1-16:0, 2-18:1) | cell envelope | 2.7.1.67 | LSB6 [YJL100W] or STT4 [YLR305C] | 22345606
PI 4-P 5-kinase (1-16:0, 2-18:1), cell envelope | H+ + ATP + 1-phosphatidyl-1D-myo-inositol 4-phosphate (1-16:0, 2-18:1) => ADP + 1-phosphatidyl-1D-myo-inositol 4,5-bisphosphate (1-16:0, 2-18:1) | cell envelope | 2.7.1.68 | MSS4 [YDR208W] | 22345606
PI 4,5-P2 phosphatase (1-16:0, 2-18:1), cell envelope | 1-phosphatidyl-1D-myo-inositol 4,5-bisphosphate (1-16:0, 2-18:1) + H2O => 2 H+ + 1-phosphatidyl-1D-myo-inositol 4-phosphate (1-16:0, 2-18:1) + phosphate | cell envelope | 3.1.3.-, 3.1.3.36 | INP51 [YIL002C] or INP52 [YNL106C] or INP53 [YOR109W] | 22345606
PI 4-P phosphatase (1-16:0, 2-18:1), cell envelope | 1-phosphatidyl-1D-myo-inositol 4-phosphate (1-16:0, 2-18:1) + H2O => 2 H+ + 1-phosphatidyl-1D-myo-inositol (1-16:0, 2-18:1) + phosphate | cell envelope | 3.1.3.-, 3.1.3.36 | INP52 [YNL106C] or INP53 [YOR109W] | 22345606
PI 3,5-P2 phosphatase (1-16:1, 2-18:1), cell envelope | H2O + 1-phosphatidyl-1D-myo-inositol 3,5-bisphosphate (1-16:1, 2-18:1) => 2 H+ + phosphate + 1-phosphatidyl-1D-myo-inositol 3-phosphate (1-16:1, 2-18:1) | cell envelope | 3.1.3.-, 3.1.3.36 | INP52 [YNL106C] or INP53 [YOR109W] | 22345606
PI 3-P phosphatase (1-16:1, 2-18:1), cell envelope | H2O + 1-phosphatidyl-1D-myo-inositol 3-phosphate (1-16:1, 2-18:1) => 2 H+ + 1-phosphatidyl-1D-myo-inositol (1-16:1, 2-18:1) + phosphate | cell envelope | 3.1.3.-, 3.1.3.36 | INP52 [YNL106C] or INP53 [YOR109W] | 22345606
phosphatidylinositol 4-kinase (1-16:1, 2-18:1), cell envelope | H+ + ATP + 1-phosphatidyl-1D-myo-inositol (1-16:1, 2-18:1) => ADP + 1-phosphatidyl-1D-myo-inositol 4-phosphate (1-16:1, 2-18:1) | cell envelope | 2.7.1.67 | LSB6 [YJL100W] or STT4 [YLR305C] | 22345606
PI 4-P 5-kinase (1-16:1, 2-18:1), cell envelope | H+ + ATP + 1-phosphatidyl-1D-myo-inositol 4-phosphate (1-16:1, 2-18:1) => ADP + 1-phosphatidyl-1D-myo-inositol 4,5-bisphosphate (1-16:1, 2-18:1) | cell envelope | 2.7.1.68 | MSS4 [YDR208W] | 22345606
PI 4,5-P2 phosphatase (1-16:1, 2-18:1), cell envelope | 1-phosphatidyl-1D-myo-inositol 4,5-bisphosphate (1-16:1, 2-18:1) + H2O => 2 H+ + 1-phosphatidyl-1D-myo-inositol 4-phosphate (1-16:1, 2-18:1) + phosphate | cell envelope | 3.1.3.-, 3.1.3.36 | INP51 [YIL002C] or INP52 [YNL106C] or INP53 [YOR109W] | 22345606
PI 4-P phosphatase (1-16:1, 2-18:1), cell envelope | 1-phosphatidyl-1D-myo-inositol 4-phosphate (1-16:1, 2-18:1) + H2O => 2 H+ + 1-phosphatidyl-1D-myo-inositol (1-16:1, 2-18:1) + phosphate | cell envelope | 3.1.3.-, 3.1.3.36 | INP52 [YNL106C] or INP53 [YOR109W] | 22345606
PI 3,5-P2 phosphatase (1-18:0, 2-18:1), cell envelope | H2O + 1-phosphatidyl-1D-myo-inositol 3,5-bisphosphate (1-18:0, 2-18:1) => 2 H+ + phosphate + 1-phosphatidyl-1D-myo-inositol 3-phosphate (1-18:0, 2-18:1) | cell envelope | 3.1.3.-, 3.1.3.36 | INP52 [YNL106C] or INP53 [YOR109W] | 22345606
PI 3-P phosphatase (1-18:0, 2-18:1), cell envelope | H2O + 1-phosphatidyl-1D-myo-inositol 3-phosphate (1-18:0, 2-18:1) => 2 H+ + 1-phosphatidyl-1D-myo-inositol (1-18:0, 2-18:1) + phosphate | cell envelope | 3.1.3.-, 3.1.3.36 | INP52 [YNL106C] or INP53 [YOR109W] | 22345606
phosphatidylinositol 4-kinase (1-18:0, 2-18:1), cell envelope | H+ + ATP + 1-phosphatidyl-1D-myo-inositol (1-18:0, 2-18:1) => ADP + 1-phosphatidyl-1D-myo-inositol 4-phosphate (1-18:0, 2-18:1) | cell envelope | 2.7.1.67 | LSB6 [YJL100W] or STT4 [YLR305C] | 22345606
PI 4-P 5-kinase (1-18:0, 2-18:1), cell envelope | H+ + ATP + 1-phosphatidyl-1D-myo-inositol 4-phosphate (1-18:0, 2-18:1) => ADP + 1-phosphatidyl-1D-myo-inositol 4,5-bisphosphate (1-18:0, 2-18:1) | cell envelope | 2.7.1.68 | MSS4 [YDR208W] | 22345606
PI 4,5-P2 phosphatase (1-18:0, 2-18:1), cell envelope | 1-phosphatidyl-1D-myo-inositol 4,5-bisphosphate (1-18:0, 2-18:1) + H2O => 2 H+ + 1-phosphatidyl-1D-myo-inositol 4-phosphate (1-18:0, 2-18:1) + phosphate | cell envelope | 3.1.3.-, 3.1.3.36 | INP51 [YIL002C] or INP52 [YNL106C] or INP53 [YOR109W] | 22345606
PI 4-P phosphatase (1-18:0, 2-18:1), cell envelope | 1-phosphatidyl-1D-myo-inositol 4-phosphate (1-18:0, 2-18:1) + H2O => 2 H+ + 1-phosphatidyl-1D-myo-inositol (1-18:0, 2-18:1) + phosphate | cell envelope | 3.1.3.-, 3.1.3.36 | INP52 [YNL106C] or INP53 [YOR109W] | 22345606
PI 3,5-P2 phosphatase (1-18:1, 2-18:1), cell envelope | H2O + 1-phosphatidyl-1D-myo-inositol 3,5-bisphosphate (1-18:1, 2-18:1) => 2 H+ + phosphate + 1-phosphatidyl-1D-myo-inositol 3-phosphate (1-18:1, 2-18:1) | cell envelope | 3.1.3.-, 3.1.3.36 | INP52 [YNL106C] or INP53 [YOR109W] | 22345606
PI 3-P phosphatase (1-18:1, 2-18:1), cell envelope | H2O + 1-phosphatidyl-1D-myo-inositol 3-phosphate (1-18:1, 2-18:1) => 2 H+ + 1-phosphatidyl-1D-myo-inositol (1-18:1, 2-18:1) + phosphate | cell envelope | 3.1.3.-, 3.1.3.36 | INP52 [YNL106C] or INP53 [YOR109W] | 22345606
phosphatidylinositol 4-kinase (1-18:1, 2-18:1), cell envelope | H+ + ATP + 1-phosphatidyl-1D-myo-inositol (1-18:1, 2-18:1) => ADP + 1-phosphatidyl-1D-myo-inositol 4-phosphate (1-18:1, 2-18:1) | cell envelope | 2.7.1.67 | LSB6 [YJL100W] or STT4 [YLR305C] | 22345606
PI 4-P 5-kinase (1-18:1, 2-18:1), cell envelope | H+ + ATP + 1-phosphatidyl-1D-myo-inositol 4-phosphate (1-18:1, 2-18:1) => ADP + 1-phosphatidyl-1D-myo-inositol 4,5-bisphosphate (1-18:1, 2-18:1) | cell envelope | 2.7.1.68 | MSS4 [YDR208W] | 22345606
PI 4,5-P2 phosphatase (1-18:1, 2-18:1), cell envelope | 1-phosphatidyl-1D-myo-inositol 4,5-bisphosphate (1-18:1, 2-18:1) + H2O => 2 H+ + 1-phosphatidyl-1D-myo-inositol 4-phosphate (1-18:1, 2-18:1) + phosphate | cell envelope | 3.1.3.-, 3.1.3.36 | INP51 [YIL002C] or INP52 [YNL106C] or INP53 [YOR109W] | 22345606
PI 4-P phosphatase (1-18:1, 2-18:1), cell envelope | 1-phosphatidyl-1D-myo-inositol 4-phosphate (1-18:1, 2-18:1) + H2O => 2 H+ + 1-phosphatidyl-1D-myo-inositol (1-18:1, 2-18:1) + phosphate | cell envelope | 3.1.3.-, 3.1.3.36 | INP52 [YNL106C] or INP53 [YOR109W] | 22345606
PI 3,5-P2 phosphatase (1-16:0, 2-16:1), cytoplasm | H2O + 1-phosphatidyl-1D-myo-inositol 3,5-bisphosphate (1-16:0, 2-16:1) => 2 H+ + phosphate + 1-phosphatidyl-1D-myo-inositol 3-phosphate (1-16:0, 2-16:1) | cytoplasm | 3.1.3.-, 3.1.3.36 | INP52 [YNL106C] or INP53 [YOR109W] | 22345606
PI 3-P phosphatase (1-16:0, 2-16:1), cytoplasm | H2O + 1-phosphatidyl-1D-myo-inositol 3-phosphate (1-16:0, 2-16:1) => 2 H+ + phosphate + 1-phosphatidyl-1D-myo-inositol (1-16:0, 2-16:1) | cytoplasm | 3.1.3.-, 3.1.3.36, 3.1.3.64 | YMR1 [YJR110W] or INP52 [YNL106C] or INP53 [YOR109W] | 22345606
PI 3,5-P2 phosphatase (1-16:1, 2-16:1), cytoplasm | H2O + 1-phosphatidyl-1D-myo-inositol 3,5-bisphosphate (1-16:1, 2-16:1) => 2 H+ + phosphate + 1-phosphatidyl-1D-myo-inositol 3-phosphate (1-16:1, 2-16:1) | cytoplasm | 3.1.3.-, 3.1.3.36 | INP52 [YNL106C] or INP53 [YOR109W] | 22345606
PI 3-P phosphatase (1-16:1, 2-16:1), cytoplasm | H2O + 1-phosphatidyl-1D-myo-inositol 3-phosphate (1-16:1, 2-16:1) => 2 H+ + phosphate + 1-phosphatidyl-1D-myo-inositol (1-16:1, 2-16:1) | cytoplasm | 3.1.3.-, 3.1.3.36, 3.1.3.64 | YMR1 [YJR110W] or INP52 [YNL106C] or INP53 [YOR109W] | 22345606
PI 3,5-P2 phosphatase (1-18:0, 2-16:1), cytoplasm | H2O + 1-phosphatidyl-1D-myo-inositol 3,5-bisphosphate (1-18:0, 2-16:1) => 2 H+ + phosphate + 1-phosphatidyl-1D-myo-inositol 3-phosphate (1-18:0, 2-16:1) | cytoplasm | 3.1.3.-, 3.1.3.36 | INP52 [YNL106C] or INP53 [YOR109W] | 22345606
PI 3-P phosphatase (1-18:0, 2-16:1), cytoplasm | H2O + 1-phosphatidyl-1D-myo-inositol 3-phosphate (1-18:0, 2-16:1) => 2 H+ + phosphate + 1-phosphatidyl-1D-myo-inositol (1-18:0, 2-16:1) | cytoplasm | 3.1.3.-, 3.1.3.36, 3.1.3.64 | YMR1 [YJR110W] or INP52 [YNL106C] or INP53 [YOR109W] | 22345606
PI 3,5-P2 phosphatase (1-18:1, 2-16:1), cytoplasm | H2O + 1-phosphatidyl-1D-myo-inositol 3,5-bisphosphate (1-18:1, 2-16:1) => 2 H+ + phosphate + 1-phosphatidyl-1D-myo-inositol 3-phosphate (1-18:1, 2-16:1) | cytoplasm | 3.1.3.-, 3.1.3.36 | INP52 [YNL106C] or INP53 [YOR109W] | 22345606
PI 3-P phosphatase (1-18:1, 2-16:1), cytoplasm | H2O + 1-phosphatidyl-1D-myo-inositol 3-phosphate (1-18:1, 2-16:1) => 2 H+ + phosphate + 1-phosphatidyl-1D-myo-inositol (1-18:1, 2-16:1) | cytoplasm | 3.1.3.-, 3.1.3.36, 3.1.3.64 | YMR1 [YJR110W] or INP52 [YNL106C] or INP53 [YOR109W] | 22345606
PI 3,5-P2 phosphatase (1-16:0, 2-18:1), cytoplasm | H2O + 1-phosphatidyl-1D-myo-inositol 3,5-bisphosphate (1-16:0, 2-18:1) => 2 H+ + phosphate + 1-phosphatidyl-1D-myo-inositol 3-phosphate (1-16:0, 2-18:1) | cytoplasm | 3.1.3.-, 3.1.3.36 | INP52 [YNL106C] or INP53 [YOR109W] | 22345606
PI 3-P phosphatase (1-16:0, 2-18:1), cytoplasm | H2O + 1-phosphatidyl-1D-myo-inositol 3-phosphate (1-16:0, 2-18:1) => 2 H+ + phosphate + 1-phosphatidyl-1D-myo-inositol (1-16:0, 2-18:1) | cytoplasm | 3.1.3.-, 3.1.3.36, 3.1.3.64 | YMR1 [YJR110W] or INP52 [YNL106C] or INP53 [YOR109W] | 22345606
PI 3,5-P2 phosphatase (1-16:1, 2-18:1), cytoplasm | H2O + 1-phosphatidyl-1D-myo-inositol 3,5-bisphosphate (1-16:1, 2-18:1) => 2 H+ + phosphate + 1-phosphatidyl-1D-myo-inositol 3-phosphate (1-16:1, 2-18:1) | cytoplasm | 3.1.3.-, 3.1.3.36 | INP52 [YNL106C] or INP53 [YOR109W] | 22345606
PI 3-P phosphatase (1-16:1, 2-18:1), cytoplasm | H2O + 1-phosphatidyl-1D-myo-inositol 3-phosphate (1-16:1, 2-18:1) => 2 H+ + phosphate + 1-phosphatidyl-1D-myo-inositol (1-16:1, 2-18:1) | cytoplasm | 3.1.3.-, 3.1.3.36, 3.1.3.64 | YMR1 [YJR110W] or INP52 [YNL106C] or INP53 [YOR109W] | 22345606
PI 3,5-P2 phosphatase (1-18:0, 2-18:1), cytoplasm | H2O + 1-phosphatidyl-1D-myo-inositol 3,5-bisphosphate (1-18:0, 2-18:1) => 2 H+ + phosphate + 1-phosphatidyl-1D-myo-inositol 3-phosphate (1-18:0, 2-18:1) | cytoplasm | 3.1.3.-, 3.1.3.36 | INP52 [YNL106C] or INP53 [YOR109W] | 22345606
PI 3-P phosphatase (1-18:0, 2-18:1), cytoplasm | H2O + 1-phosphatidyl-1D-myo-inositol 3-phosphate (1-18:0, 2-18:1) => 2 H+ + phosphate + 1-phosphatidyl-1D-myo-inositol (1-18:0, 2-18:1) | cytoplasm | 3.1.3.-, 3.1.3.36, 3.1.3.64 | YMR1 [YJR110W] or INP52 [YNL106C] or INP53 [YOR109W] | 22345606
PI 3,5-P2 phosphatase (1-18:1, 2-18:1), cytoplasm | H2O + 1-phosphatidyl-1D-myo-inositol 3,5-bisphosphate (1-18:1, 2-18:1) => 2 H+ + phosphate + 1-phosphatidyl-1D-myo-inositol 3-phosphate (1-18:1, 2-18:1) | cytoplasm | 3.1.3.-, 3.1.3.36 | INP52 [YNL106C] or INP53 [YOR109W] | 22345606
PI 3-P phosphatase (1-18:1, 2-18:1), cytoplasm | H2O + 1-phosphatidyl-1D-myo-inositol 3-phosphate (1-18:1, 2-18:1) => 2 H+ + phosphate + 1-phosphatidyl-1D-myo-inositol (1-18:1, 2-18:1) | cytoplasm | 3.1.3.-, 3.1.3.36, 3.1.3.64 | YMR1 [YJR110W] or INP52 [YNL106C] or INP53 [YOR109W] | 22345606
PI 4,5-P2 phosphatase (1-16:0, 2-16:1), cytoplasm | H2O + 1-phosphatidyl-1D-myo-inositol 4,5-bisphosphate (1-16:0, 2-16:1) => 2 H+ + phosphate + 1-phosphatidyl-1D-myo-inositol 4-phosphate (1-16:0, 2-16:1) | cytoplasm | 3.1.3.-, 3.1.3.36 | INP51 [YIL002C] or INP52 [YNL106C] or INP53 [YOR109W] | 22345606
PI 4-P phosphatase (1-16:0, 2-16:1), cytoplasm | H2O + 1-phosphatidyl-1D-myo-inositol 4-phosphate (1-16:0, 2-16:1) => 2 H+ + phosphate + 1-phosphatidyl-1D-myo-inositol (1-16:0, 2-16:1) | cytoplasm | 3.1.3.-, 3.1.3.36 | INP52 [YNL106C] or INP53 [YOR109W] | 22345606
PI 4,5-P2 phosphatase (1-16:1, 2-16:1), cytoplasm | H2O + 1-phosphatidyl-1D-myo-inositol 4,5-bisphosphate (1-16:1, 2-16:1) => 2 H+ + phosphate + 1-phosphatidyl-1D-myo-inositol 4-phosphate (1-16:1, 2-16:1) | cytoplasm | 3.1.3.-, 3.1.3.36 | INP51 [YIL002C] or INP52 [YNL106C] or INP53 [YOR109W] | 22345606
PI 4-P phosphatase (1-16:1, 2-16:1), cytoplasm | H2O + 1-phosphatidyl-1D-myo-inositol 4-phosphate (1-16:1, 2-16:1) => 2 H+ + phosphate + 1-phosphatidyl-1D-myo-inositol (1-16:1, 2-16:1) | cytoplasm | 3.1.3.-, 3.1.3.36 | INP52 [YNL106C] or INP53 [YOR109W] | 22345606
PI 4,5-P2 phosphatase (1-18:0, 2-16:1), cytoplasm | H2O + 1-phosphatidyl-1D-myo-inositol 4,5-bisphosphate (1-18:0, 2-16:1) => 2 H+ + phosphate + 1-phosphatidyl-1D-myo-inositol 4-phosphate (1-18:0, 2-16:1) | cytoplasm | 3.1.3.-, 3.1.3.36 | INP51 [YIL002C] or INP52 [YNL106C] or INP53 [YOR109W] | 22345606
PI 4-P phosphatase (1-18:0, 2-16:1), cytoplasm | H2O + 1-phosphatidyl-1D-myo-inositol 4-phosphate (1-18:0, 2-16:1) => 2 H+ + phosphate + 1-phosphatidyl-1D-myo-inositol (1-18:0, 2-16:1) | cytoplasm | 3.1.3.-, 3.1.3.36 | INP52 [YNL106C] or INP53 [YOR109W] | 22345606
PI 4,5-P2 phosphatase (1-18:1, 2-16:1), cytoplasm | H2O + 1-phosphatidyl-1D-myo-inositol 4,5-bisphosphate (1-18:1, 2-16:1) => 2 H+ + phosphate + 1-phosphatidyl-1D-myo-inositol 4-phosphate (1-18:1, 2-16:1) | cytoplasm | 3.1.3.-, 3.1.3.36 | INP51 [YIL002C] or INP52 [YNL106C] or INP53 [YOR109W] | 22345606
PI 4-P phosphatase (1-18:1, 2-16:1), cytoplasm | H2O + 1-phosphatidyl-1D-myo-inositol 4-phosphate (1-18:1, 2-16:1) => 2 H+ + phosphate + 1-phosphatidyl-1D-myo-inositol (1-18:1, 2-16:1) | cytoplasm | 3.1.3.-, 3.1.3.36 | INP52 [YNL106C] or INP53 [YOR109W] | 22345606
PI 4,5-P2 phosphatase (1-16:0, 2-18:1), cytoplasm | H2O + 1-phosphatidyl-1D-myo-inositol 4,5-bisphosphate (1-16:0, 2-18:1) => 2 H+ + phosphate + 1-phosphatidyl-1D-myo-inositol 4-phosphate (1-16:0, 2-18:1) | cytoplasm | 3.1.3.-, 3.1.3.36 | INP51 [YIL002C] or INP52 [YNL106C] or INP53 [YOR109W] | 22345606
PI 4-P phosphatase (1-16:0, 2-18:1), cytoplasm | H2O + 1-phosphatidyl-1D-myo-inositol 4-phosphate (1-16:0, 2-18:1) => 2 H+ + phosphate + 1-phosphatidyl-1D-myo-inositol (1-16:0, 2-18:1) | cytoplasm | 3.1.3.-, 3.1.3.36 | INP52 [YNL106C] or INP53 [YOR109W] | 22345606
PI 4,5-P2 phosphatase (1-16:1, 2-18:1), cytoplasm | H2O + 1-phosphatidyl-1D-myo-inositol 4,5-bisphosphate (1-16:1, 2-18:1) => 2 H+ + phosphate + 1-phosphatidyl-1D-myo-inositol 4-phosphate (1-16:1, 2-18:1) | cytoplasm | 3.1.3.-, 3.1.3.36 | INP51 [YIL002C] or INP52 [YNL106C] or INP53 [YOR109W] | 22345606
PI 4-P phosphatase (1-16:1, 2-18:1), cytoplasm | H2O + 1-phosphatidyl-1D-myo-inositol 4-phosphate (1-16:1, 2-18:1) => 2 H+ + phosphate + 1-phosphatidyl-1D-myo-inositol (1-16:1, 2-18:1) | cytoplasm | 3.1.3.-, 3.1.3.36 | INP52 [YNL106C] or INP53 [YOR109W] | 22345606
PI 4,5-P2 phosphatase (1-18:0, 2-18:1), cytoplasm | H2O + 1-phosphatidyl-1D-myo-inositol 4,5-bisphosphate (1-18:0, 2-18:1) => 2 H+ + phosphate + 1-phosphatidyl-1D-myo-inositol 4-phosphate (1-18:0, 2-18:1) | cytoplasm | 3.1.3.-, 3.1.3.36 | INP51 [YIL002C] or INP52 [YNL106C] or INP53 [YOR109W] | 22345606
PI 4-P phosphatase (1-18:0, 2-18:1), cytoplasm | H2O + 1-phosphatidyl-1D-myo-inositol 4-phosphate (1-18:0, 2-18:1) => 2 H+ + phosphate + 1-phosphatidyl-1D-myo-inositol (1-18:0, 2-18:1) | cytoplasm | 3.1.3.-, 3.1.3.36 | INP52 [YNL106C] or INP53 [YOR109W] | 22345606
PI 4,5-P2 phosphatase (1-18:1, 2-18:1), cytoplasm | H2O + 1-phosphatidyl-1D-myo-inositol 4,5-bisphosphate (1-18:1, 2-18:1) => 2 H+ + phosphate + 1-phosphatidyl-1D-myo-inositol 4-phosphate (1-18:1, 2-18:1) | cytoplasm | 3.1.3.-, 3.1.3.36 | INP51 [YIL002C] or INP52 [YNL106C] or INP53 [YOR109W] | 22345606
PI 4-P phosphatase (1-18:1, 2-18:1), cytoplasm | H2O + 1-phosphatidyl-1D-myo-inositol 4-phosphate (1-18:1, 2-18:1) => 2 H+ + phosphate + 1-phosphatidyl-1D-myo-inositol (1-18:1, 2-18:1) | cytoplasm | 3.1.3.-, 3.1.3.36 | INP52 [YNL106C] or INP53 [YOR109W] | 22345606
PI 4,5-P2 phosphatase (1-16:0, 2-16:1), ER membrane | H2O + 1-phosphatidyl-1D-myo-inositol 4,5-bisphosphate (1-16:0, 2-16:1) => 2 H+ + phosphate + 1-phosphatidyl-1D-myo-inositol 4-phosphate (1-16:0, 2-16:1) | endoplasmic reticulum membrane | 3.1.3.36 | INP54 [YOL065C] | 22345606
PI 4-P phosphatase (1-16:0, 2-16:1), ER membrane | H2O + 1-phosphatidyl-1D-myo-inositol 4-phosphate (1-16:0, 2-16:1) => 2 H+ + phosphate + 1-phosphatidyl-1D-myo-inositol (1-16:0, 2-16:1) | endoplasmic reticulum membrane | 3.1.3.- | SAC1 [YKL212W] | 22345606
PI 4,5-P2 phosphatase (1-16:1, 2-16:1), ER membrane | H2O + 1-phosphatidyl-1D-myo-inositol 4,5-bisphosphate (1-16:1, 2-16:1) => 2 H+ + phosphate + 1-phosphatidyl-1D-myo-inositol 4-phosphate (1-16:1, 2-16:1) | endoplasmic reticulum membrane | 3.1.3.36 | INP54 [YOL065C] | 22345606
PI 4-P phosphatase (1-16:1, 2-16:1), ER membrane | H2O + 1-phosphatidyl-1D-myo-inositol 4-phosphate (1-16:1, 2-16:1) => 2 H+ + phosphate + 1-phosphatidyl-1D-myo-inositol (1-16:1, 2-16:1) | endoplasmic reticulum membrane | 3.1.3.- | SAC1 [YKL212W] | 22345606
PI 4,5-P2 phosphatase (1-18:0, 2-16:1), ER membrane | H2O + 1-phosphatidyl-1D-myo-inositol 4,5-bisphosphate (1-18:0, 2-16:1) => 2 H+ + phosphate + 1-phosphatidyl-1D-myo-inositol 4-phosphate (1-18:0, 2-16:1) | endoplasmic reticulum membrane | 3.1.3.36 | INP54 [YOL065C] | 22345606
PI 4-P phosphatase (1-18:0, 2-16:1), ER membrane | H2O + 1-phosphatidyl-1D-myo-inositol 4-phosphate (1-18:0, 2-16:1) => 2 H+ + phosphate + 1-phosphatidyl-1D-myo-inositol (1-18:0, 2-16:1) | endoplasmic reticulum membrane | 3.1.3.- | SAC1 [YKL212W] | 22345606
PI 4,5-P2 phosphatase (1-18:1, 2-16:1), ER membrane | H2O + 1-phosphatidyl-1D-myo-inositol 4,5-bisphosphate (1-18:1, 2-16:1) => 2 H+ + phosphate + 1-phosphatidyl-1D-myo-inositol 4-phosphate (1-18:1, 2-16:1) | endoplasmic reticulum membrane | 3.1.3.36 | INP54 [YOL065C] | 22345606
PI 4-P phosphatase (1-18:1, 2-16:1), ER membrane | H2O + 1-phosphatidyl-1D-myo-inositol 4-phosphate (1-18:1, 2-16:1) => 2 H+ + phosphate + 1-phosphatidyl-1D-myo-inositol (1-18:1, 2-16:1) | endoplasmic reticulum membrane | 3.1.3.- | SAC1 [YKL212W] | 22345606
PI 4,5-P2 phosphatase (1-16:0, 2-18:1), ER membrane | H2O + 1-phosphatidyl-1D-myo-inositol 4,5-bisphosphate (1-16:0, 2-18:1) => 2 H+ + phosphate + 1-phosphatidyl-1D-myo-inositol 4-phosphate (1-16:0, 2-18:1) | endoplasmic reticulum membrane | 3.1.3.36 | INP54 [YOL065C] | 22345606
PI 4-P phosphatase (1-16:0, 2-18:1), ER membrane | H2O + 1-phosphatidyl-1D-myo-inositol 4-phosphate (1-16:0, 2-18:1) => 2 H+ + phosphate + 1-phosphatidyl-1D-myo-inositol (1-16:0, 2-18:1) | endoplasmic reticulum membrane | 3.1.3.- | SAC1 [YKL212W] | 22345606
PI 4,5-P2 phosphatase (1-16:1, 2-18:1), ER membrane | H2O + 1-phosphatidyl-1D-myo-inositol 4,5-bisphosphate (1-16:1, 2-18:1) => 2 H+ + phosphate + 1-phosphatidyl-1D-myo-inositol 4-phosphate (1-16:1, 2-18:1) | endoplasmic reticulum membrane | 3.1.3.36 | INP54 [YOL065C] | 22345606
PI 4-P phosphatase (1-16:1, 2-18:1), ER membrane | H2O + 1-phosphatidyl-1D-myo-inositol 4-phosphate (1-16:1, 2-18:1) => 2 H+ + phosphate + 1-phosphatidyl-1D-myo-inositol (1-16:1, 2-18:1) | endoplasmic reticulum membrane | 3.1.3.- | SAC1 [YKL212W] | 22345606
PI 4,5-P2 phosphatase (1-18:0, 2-18:1), ER membrane | H2O + 1-phosphatidyl-1D-myo-inositol 4,5-bisphosphate (1-18:0, 2-18:1) => 2 H+ + phosphate + 1-phosphatidyl-1D-myo-inositol 4-phosphate (1-18:0, 2-18:1) | endoplasmic reticulum membrane | 3.1.3.36 | INP54 [YOL065C] | 22345606
PI 4-P phosphatase (1-18:0, 2-18:1), ER membrane | H2O + 1-phosphatidyl-1D-myo-inositol 4-phosphate (1-18:0, 2-18:1) => 2 H+ + phosphate + 1-phosphatidyl-1D-myo-inositol (1-18:0, 2-18:1) | endoplasmic reticulum membrane | 3.1.3.- | SAC1 [YKL212W] | 22345606
PI 4,5-P2 phosphatase (1-18:1, 2-18:1), ER membrane | H2O + 1-phosphatidyl-1D-myo-inositol 4,5-bisphosphate (1-18:1, 2-18:1) => 2 H+ + phosphate + 1-phosphatidyl-1D-myo-inositol 4-phosphate (1-18:1, 2-18:1) | endoplasmic reticulum membrane | 3.1.3.36 | INP54 [YOL065C] | 22345606
PI 4-P phosphatase (1-18:1, 2-18:1), ER membrane | H2O + 1-phosphatidyl-1D-myo-inositol 4-phosphate (1-18:1, 2-18:1) => 2 H+ + phosphate + 1-phosphatidyl-1D-myo-inositol (1-18:1, 2-18:1) | endoplasmic reticulum membrane | 3.1.3.- | SAC1 [YKL212W] | 22345606

Subsystem: Inositol phosphate metabolism